Integrated stress response (ISR) signaling pathway - Lysobacter antibioticus 76
KEGG pathway lab04156
Organism: Lysobacter antibioticus 76 (Prokaryotes > Bacteria > other Gammaproteobacteria > Lysobacter)
Derived from the reference map by orthology, which does not show that the pathway is active here.
Class: Cellular Processes > Cell growth and death

Genes
- LA76x_0383: tRNA-Met [K14230]
- LA76x_2971: tRNA-Met [K14230]
- LA76x_4346: tRNA-Met [K14230]
- dnaK (LA76x_2863): chaperone protein DnaK [K04043]
- groL (LA76x_4289): chaperonin GroL [K04077; EC 5.6.1.7]
